Geraniol degradation in Leptospira interrogans serovar Hardjo-prajitno
Subsystem of 38347.3 (emmamglass/PATHGENN), a genome-scale metabolic model of Leptospira interrogans serovar Hardjo-prajitno. It holds 4 reactions and 6 genes.
The model file names no subsystems; reactions are grouped by the subsystem or pathway that their identifiers have in BiGG, VMH, KEGG or MetaCyc, so a group may be only a fragment of its pathway.
Identifiers like lil:LA_0845 are KEGG genes, often of other species, which seem to stand in for this genome's matching genes.

- 3-Hydroxy-3-(4-methylpent-3-en-1-yl)glutaryl-CoA <-> 7-Methyl-3-oxo-6-octenoyl-CoA + Acetate in the cytosol. 3-Hydroxy-3-(4-Methylpent-3-En-1-Yl)Glutaryl-Coa Acetate-Lyase (7-Methyl-3-Oxooct-6-Enoyl-Coa-Forming) (EC 4.1.3.26, 4.1.3.4), encoded by lil:LA_0845.
- CoA + 7-Methyl-3-oxo-6-octenoyl-CoA <-> 5-Methylhex-4-enoyl-CoA + Acetyl-CoA in the cytosol. 7-methyl-3-oxo-6-octenoyl-CoA:acetyl-CoA C-acyltransferase (EC 2.3.1.-, 2.3.1.16), encoded by lil:LA_4114 or lil:LA_2689.
- 5-Methyl-3-oxo-4-hexenoyl-CoA + CoA <-> Acetyl-CoA + Dimethylacryloyl-CoA in the cytosol. 3-methylcrotonyl-CoA:acetyl-CoA C-acyltransferase (EC 2.3.1.-, 2.3.1.16), encoded by lil:LA_4114 or lil:LA_2689.
- (2E)-5-Methylhexa-2,4-dienoyl-CoA + H2O <-> 3-Hydroxy-5-methylhex-4-enoyl-CoA in the cytosol. 3-hydroxy-5-methylhex-4-enoyl-CoA hydro-lyase (EC 4.2.1.-, 4.2.1.17), encoded by lil:LA_1032 or lie:LIF_A2699 or lis:LIL_10573.